One subsystem of Path2Models BMID000000140435, a genome-scale metabolic model of Pseudomonas putida (strain F1 / ATCC 700007): 1 reaction and 2 genes.
The model assigns no subsystems; reactions are grouped by the KEGG pathway of their KEGG reaction, so a group may be only a fragment of its pathway. Arrows are two-way because the pipeline did not curate directions.

reaction | equation | compartment | EC | gene rule | PMID
Linoleoyl-CoA,hydrogen-donor:oxygen oxidoreductase | 2 H2O + gamma-linolenate + an oxidized electron acceptor <-> AH2 + linoleate + dioxygen | intracellular | 1.14.19.-, 1.14.19.3 | MetaCyc_GI26_237_MONOMER or MetaCyc_GI26_2951_MONOMER | -

Genes: MetaCyc_GI26_237_MONOMER, MetaCyc_GI26_2951_MONOMER

Subsystem: Linoleic acid metabolism